One subsystem of Citrobacter_portucalensis_Metacyc (JunGeng/Microbiota-D3), a genome-scale metabolic model of Citrobacter portucalensis: 3 reactions and 7 genes.

1. glucokinase;alpha-D-glucopyranose 6-kinase;ATP:D-glucose 6-phosphotransferase;hexokinase, EC 2.7.1.1, 2.7.1.2
   ATP + D-Glucose -> ADP + D-glucose-6-phosphate + H+  (system)
   Genes: glk [WP_003028256.1] or WP_003832888.1 or WP_079934610.1

2. phosphohexose isomerase;phosphoglucose isomerase;glucose-6-phosphate isomerase;Glucose-6-phosphate isomerase;glucose 6-phosphate isomerase, EC 5.3.1.9
   D-glucose-6-phosphate <-> beta-D-fructofuranose 6-phosphate  (system)
   Genes: pgi [WP_003826559.1]

3. fructokinase;ATP:D-fructose 6-phosphotransferase;manno(fructo)kinase, EC 2.7.1.4
   ATP + beta-D-fructofuranose -> ADP + beta-D-fructofuranose 6-phosphate + H+  (system)
   Genes: WP_057068902.1 or WP_079934762.1 or WP_079935189.1

Subsystem: sucrose degradation III (sucrose invertase)